One subsystem of AGORA2 Salmonella enterica subsp enterica serovar Pomona str ATCC 10729, a genome-scale metabolic model of Salmonella enterica subsp enterica serovar Pomona str ATCC 10729, version 2.01: 18 reactions and 8 genes.

reaction | equation | compartment | EC | gene rule | PMID
Hydrolysis of L-alanyl-L-aspartate | L-alanyl-L-aspartate + H2O ⇌ L-alanine + L-aspartate | cytosol | 3.4.11.23 | (SEEPO729_RS17810 or WP_001018214.1) or SEEPO729_RS19595 or SEEPO729_RS13905 or SEEPO729_RS17190 or SEEPO729_RS14490 or SEEPO729_RS06060 or (SEEPO729_RS19370 or SEEPO729_RS14490) | -
Hydrolysis of L-alanyl-L-glutamine | L-alanyl-L-glutamine + H2O ⇌ L-alanine + L-glutamine | cytosol | 3.4.11.23 | (WP_001018214.1 or SEEPO729_RS17810) or SEEPO729_RS19595 or SEEPO729_RS13905 or SEEPO729_RS17190 or SEEPO729_RS14490 or SEEPO729_RS06060 or (SEEPO729_RS14490 or SEEPO729_RS19370) | -
Hydrolysis of L-alanyl-L-glutamate | L-alanyl-L-glutamate + H2O ⇌ L-alanine + L-glutamate | cytosol | 3.4.11.23 | (WP_001018214.1 or SEEPO729_RS17810) or SEEPO729_RS19595 or SEEPO729_RS13905 or SEEPO729_RS17190 or SEEPO729_RS14490 or SEEPO729_RS06060 or (SEEPO729_RS14490 or SEEPO729_RS19370) | -
Hydrolysis of L-alanylglycine | L-alanylglycine + H2O ⇌ L-alanine + Glycine | cytosol | 3.4.11.23 | (WP_001018214.1 or SEEPO729_RS17810) or SEEPO729_RS19595 or SEEPO729_RS13905 or SEEPO729_RS17190 or SEEPO729_RS14490 or SEEPO729_RS06060 or (SEEPO729_RS19370 or SEEPO729_RS14490) | -
Hydrolysis of L-alanyl-L-histidine | L-alanyl-L-histidine + H2O ⇌ L-alanine + L-histidine | cytosol | 3.4.11.23 | (SEEPO729_RS17810 or WP_001018214.1) or SEEPO729_RS19595 or SEEPO729_RS13905 or SEEPO729_RS17190 or SEEPO729_RS14490 or SEEPO729_RS06060 or (SEEPO729_RS19370 or SEEPO729_RS14490) | -
Hydrolysis of L-alanyl-L-leucine | L-alanyl-L-leucine + H2O ⇌ L-alanine + L-leucine | cytosol | 3.4.11.23 | (SEEPO729_RS17810 or WP_001018214.1) or SEEPO729_RS19595 or SEEPO729_RS13905 or SEEPO729_RS17190 or SEEPO729_RS14490 or SEEPO729_RS06060 or (SEEPO729_RS19370 or SEEPO729_RS14490) | -
Hydrolysis of L-alanyl-L-threonine | L-alanyl-L-threonine + H2O ⇌ L-alanine + L-threonine | cytosol | 3.4.11.23 | (WP_001018214.1 or SEEPO729_RS17810) or SEEPO729_RS19595 or SEEPO729_RS13905 or SEEPO729_RS17190 or SEEPO729_RS14490 or SEEPO729_RS06060 or (SEEPO729_RS14490 or SEEPO729_RS19370) | -
Hydrolysis of L-methionyl-L-alanine | H2O + L-methionyl-L-alanine ⇌ L-alanine + L-methionine | cytosol | 3.4.11.23 | (SEEPO729_RS17810 or WP_001018214.1) or SEEPO729_RS19595 or SEEPO729_RS13905 or SEEPO729_RS17190 or SEEPO729_RS14490 or SEEPO729_RS06060 or (SEEPO729_RS14490 or SEEPO729_RS19370) | -
Hydrolysis of Glycyl-L-methionine | Glycyl-L-methionine + H2O ⇌ Glycine + L-methionine | cytosol | 3.4.11.23 | (SEEPO729_RS17810 or WP_001018214.1) or SEEPO729_RS19595 or SEEPO729_RS13905 or SEEPO729_RS17190 or SEEPO729_RS14490 or SEEPO729_RS06060 or (SEEPO729_RS14490 or SEEPO729_RS19370) | -
Hydrolysis of Glycyl-L-asparagine | Glycyl-L-asparagine + H2O ⇌ L-asparagine + Glycine | cytosol | 3.4.11.23 | (SEEPO729_RS17810 or WP_001018214.1) or SEEPO729_RS19595 or SEEPO729_RS13905 or SEEPO729_RS17190 or SEEPO729_RS14490 or SEEPO729_RS06060 or (SEEPO729_RS14490 or SEEPO729_RS19370) | -
Hydrolysis of Glycyl-L-aspartate | Glycyl-L-aspartate + H2O ⇌ L-aspartate + Glycine | cytosol | 3.4.11.23 | (WP_001018214.1 or SEEPO729_RS17810) or SEEPO729_RS19595 or SEEPO729_RS13905 or SEEPO729_RS17190 or SEEPO729_RS14490 or SEEPO729_RS06060 or (SEEPO729_RS14490 or SEEPO729_RS19370) | -
Hydrolysis of Glycyl-L-glutamine | Glycyl-L-glutamine + H2O ⇌ L-glutamine + Glycine | cytosol | 3.4.11.23 | (SEEPO729_RS17810 or WP_001018214.1) or SEEPO729_RS19595 or SEEPO729_RS13905 or SEEPO729_RS17190 or SEEPO729_RS14490 or SEEPO729_RS06060 or (SEEPO729_RS14490 or SEEPO729_RS19370) | -
Hydrolysis of Glycyl-L-glutamate | Glycyl-L-glutamate + H2O ⇌ L-glutamate + Glycine | cytosol | 3.4.11.23 | (SEEPO729_RS17810 or WP_001018214.1) or SEEPO729_RS19595 or SEEPO729_RS13905 or SEEPO729_RS17190 or SEEPO729_RS14490 or SEEPO729_RS06060 or (SEEPO729_RS14490 or SEEPO729_RS19370) | -
Hydrolysis of Glycylleucine | Glycylleucine + H2O ⇌ Glycine + L-leucine | cytosol | 3.4.11.2 | (WP_001018214.1 or SEEPO729_RS17810) or SEEPO729_RS19595 or SEEPO729_RS13905 or SEEPO729_RS17190 or SEEPO729_RS14490 or SEEPO729_RS06060 or (SEEPO729_RS19370 or SEEPO729_RS14490) | -
Hydrolysis of Glycylphenylalanine | Glycylphenylalanine + H2O ⇌ Glycine + L-phenylalanine | cytosol | 3.4.11.2 | (WP_001018214.1 or SEEPO729_RS17810) or SEEPO729_RS19595 or SEEPO729_RS13905 or SEEPO729_RS17190 or SEEPO729_RS14490 or SEEPO729_RS06060 or (SEEPO729_RS19370 or SEEPO729_RS14490) | -
Hydrolysis of Prolylglycine | Glycylproline + H2O ⇌ Glycine + L-proline | cytosol | 3.4.13.18 | (WP_001018214.1 or SEEPO729_RS17810) or SEEPO729_RS19595 or SEEPO729_RS13905 or SEEPO729_RS17190 or SEEPO729_RS14490 or SEEPO729_RS06060 or (SEEPO729_RS19370 or SEEPO729_RS14490) | -
Hydrolysis of Glycyl-L-tyrosine | Glycyl-L-tyrosine + H2O ⇌ Glycine + L-tyrosine | cytosol | 3.4.11.23 | (SEEPO729_RS17810 or WP_001018214.1) or SEEPO729_RS19595 or SEEPO729_RS13905 or SEEPO729_RS17190 or SEEPO729_RS14490 or SEEPO729_RS06060 or (SEEPO729_RS14490 or SEEPO729_RS19370) | -
Gly-Cys aminopeptidase | Gly-Cys + H2O → L-cysteine + Glycine | cytosol | - | (WP_001018214.1 or SEEPO729_RS17810) or SEEPO729_RS19595 or SEEPO729_RS13905 or SEEPO729_RS17190 or SEEPO729_RS14490 or SEEPO729_RS06060 or (SEEPO729_RS14490 or SEEPO729_RS19370) | -

Subsystem: Peptide metabolism